Sphingolipid metabolism in Escherichia coli KTE124
Subsystem of AGORA2 Escherichia coli KTE124, a genome-scale metabolic model of Escherichia coli KTE124, version 2.01. It holds 13 reactions and 8 genes.

reaction | equation | compartment | EC | gene rule | PMID
AGAGGCERH: N-Acetyl-D-galactosaminyl-(N-acetylneuraminyl)-D-galactosyl-D-glucosylceramide Hydrolase | N-Acetyl-D-galactosaminyl-1,4-beta-N-acetylneuraminyl-2,3-alpha-D- galactosyl-1,4-beta-D-glucosylceramide + H2O <-> N-acetylneuraminate + GA2 | cytosol | - | WP_000871498.1 | -
DGALGCH: (N-Acetylneuraminyl)-D-galactosyl-D-glucosylceramide hydrolase | beta-D-Galactosyl-1,4-beta-D-glucosylceramide + N-acetylneuraminate <-> alpha-N-acetylneuraminosyl-(2->3)-beta-D-galactosyl-(1->4)-beta-D-glucosylceramide(1-) + H2O | cytosol | - | WP_000871498.1 | -
BGBGCGH: beta-D-Galactosyl-1,4-beta-D-glucosylceramide galactohydrolase | beta-D-Galactosyl-1,4-beta-D-glucosylceramide + H2O <-> D-Galactose + D-glucosyl-N-acylsphingosine | cytosol | - | WIM_RS21575 or WP_000177874.1 | -
BGSLGCGH: beta-D-Galactosyl-1,4-beta-D-glucosylceramide galactohydrolase | beta-D-Galactosyl-1,4-beta-D-glucosylceramide + H2O <-> beta D-Galactose + D-glucosyl-N-acylsphingosine | cytosol | - | WIM_RS21575 or WP_000177874.1 | -
HMR_0767: Phosphatidate Phosphatase | ceramide 1-phosphate(2-) + H2O -> N-acylsphingosine + phosphate | cytosol | 3.1.3.4 | WP_001298457.1 | -
SMS: Sphingomyelin Synthase (Homo Sapiens) | N-acylsphingosine + Phosphatidylcholine -> diglyceride + sphingomyelin betaine | cytosol | - | WP_000461633.1 | -
HMR_0795: Sphingomyelin Phosphodiesterase | H2O + sphingomyelin betaine -> choline phosphate(1-) + N-acylsphingosine + H+ | cytosol | 3.1.4.12 | WIM_RS01460 | -
r0789: S-Adenosyl-L-Methionine:Phosphodimethylethanolamine N-Methyltransferase | Phosphodimethylethanolamine + S-Adenosyl-L-methionine <-> S-Adenosyl-L-homocysteine + choline phosphate(1-) | cytosol | 2.1.1.103 | WP_000139090.1 | -
r0788: S-Adenosyl-L-Methionine:Methylethanolamine Phosphate N-Methyltransferase | N-methylethanolaminium phosphate(1-) + S-Adenosyl-L-methionine <-> Phosphodimethylethanolamine + S-Adenosyl-L-homocysteine + 2 H+ | cytosol | 2.1.1.103 | WP_000139090.1 | -
HMR_0775: Phosphatidate Phosphatase | H2O + sphingosine 1-phosphate(1-) -> phosphate + sphingosine(1+) | cytosol | 3.1.3.4 | WP_001298457.1 | -
NEU21: Sialidase, Cytosol (Neu2) | N-acetylneuraminosyl-D-galactosyl-N-acetyl-D-galactosaminyl-(N-acetylneuraminosyl)-D-galactosyl-D-glucosylceramide dianion + H2O -> N-acetylneuraminate + ganglioside GM1 | cytosol | - | WP_000871498.1 | -
SERPT: Serine C-Palmitoyltransferase | H+ + Palmitoyl-CoA (n-C16:0CoA) + L-serine -> (2S)-1-hydroxy-3-oxooctadecan-2-aminium + CO2 + CoA | cytosol | 2.3.1.50 | WP_000184858.1 | -
r0787: 3-Sn-Phosphatidate Phosphohydrolase Sphingolipid Metabolism | H2O + (2S,3R)-2-azaniumyl-3-hydroxyoctadecyl phosphate -> phosphate + sphinganine(1+) | cytosol | 3.1.3.4 | WP_001298457.1 | -